Alanine, aspartate and glutamate metabolism in Xylanibacter ruminicola
Subsystem of 839.0 (lanl/friendlyNets), a genome-scale metabolic model of Xylanibacter ruminicola. It holds 17 reactions and 29 genes.
The model file names no subsystems; reactions are grouped by the subsystem or pathway that their identifiers have in BiGG, VMH, KEGG or MetaCyc, so a group may be only a fragment of its pathway.

1. Carbon-dioxide:ammonia ligase (ADP-forming,carbamate-phosphorylating) (rxn00113_c0), EC 6.3.4.16, 6.3.4.16-
   H2O + 2 ATP + CO2 + NH3 → 2 ADP + Phosphate + 3 H+ + Carbamoylphosphate  (cytosol)
   Genes: QVJ80212.1

2. L-Alanine:NAD+ oxidoreductase (deaminating) (rxn00278_c0), EC 1.4.1.1
   H2O + NAD + L-Alanine ⇌ NADH + NH3 + Pyruvate + H+  (cytosol)
   Genes: QVJ80140.1

3. L-Alanine:2-oxoglutarate aminotransferase (rxn00191_c0), EC 2.6.1.2
   2-Oxoglutarate + L-Alanine ⇌ Pyruvate + L-Glutamate  (cytosol)
   Genes: QVJ80809.1

4. L-glutamine:D-fructose-6-phosphate isomerase (deaminating) (rxn00555_c0), EC 2.6.1.16
   L-Glutamine + D-fructose-6-phosphate ⇌ D-Glucosamine phosphate + L-Glutamate  (cytosol)
   Genes: QVJ81183.1

5. L-Glutamate:ammonia ligase (ADP-forming) (rxn00187_c0), EC 6.3.1.2
   ATP + NH3 + L-Glutamate → ADP + Phosphate + L-Glutamine + H+  (cytosol)
   Genes: QVJ80216.1 or QVJ80700.1 or QVJ82288.1

6. L-aspartate:L-glutamine amido-ligase (AMP-forming) (rxn00416_c0), EC 6.3.5.4
   L-Glutamine + H2O + ATP + L-Aspartate → L-Asparagine + PPi + AMP + L-Glutamate + 2 H+  (cytosol)
   Genes: QVJ80206.1

7. L-Glutamate:NADP+ oxidoreductase (deaminating) (rxn00184_c0), EC 1.4.1.3, 1.4.1.4
   H2O + NADP + L-Glutamate ⇌ NADPH + NH3 + 2-Oxoglutarate + H+  (cytosol)
   Genes: QVJ81696.1 or QVJ79770.1 or QVJ80213.1 or QVJ80895.1 or QVJ80125.1 or QVJ80214.1

8. L-Aspartate:2-oxoglutarate aminotransferase (rxn00260_c0), EC 2.6.1.1
   2-Oxoglutarate + L-Aspartate ⇌ L-Glutamate + Oxaloacetate  (cytosol)
   Genes: QVJ82016.1 or QVJ80979.1 or QVJ80259.1 or QVJ81100.1 or QVJ80979.1

9. L-Glutamate:NADP+ oxidoreductase (transaminating) (rxn00085_c0), EC 1.4.1.13
   NADP + 2 L-Glutamate ⇌ NADPH + 2-Oxoglutarate + L-Glutamine + H+  (cytosol)
   Genes: QVJ80214.1 and (QVJ81696.1 or QVJ79770.1 or QVJ80213.1)

10. L-Glutamine amidohydrolase (rxn00189_c0), EC 3.5.1.2, 3.5.1.38, 6.3.5.4
   H2O + L-Glutamine → NH3 + L-Glutamate  (cytosol)
   Genes: QVJ81181.1 or QVJ81093.1 or QVJ81182.1 or QVJ81251.1

11. L-Asparagine amidohydrolase (rxn00342_c0), EC 3.5.1.1, 3.5.1.38
   H2O + L-Asparagine → NH3 + L-Aspartate  (cytosol)
   Genes: QVJ80751.1 or QVJ81019.1

12. L-Aspartic acid:oxygen oxidoreductase (deaminating) (rxn00262_c0), EC 1.4.3.16, 1.4.3.2
   O2 + H2O + L-Aspartate → NH3 + H2O2 + Oxaloacetate  (cytosol)
   Genes: QVJ80191.1

13. L-Aspartate:ammonia ligase (AMP-forming) (rxn00340_c0), EC 6.3.1.1, 6.3.5.4
   ATP + NH3 + L-Aspartate → PPi + AMP + 2 H+ + L-Asparagine  (cytosol)
   Genes: QVJ80438.1

14. L-Citrulline:L-aspartate ligase (AMP-forming) (rxn01434_c0), EC 6.3.4.5
   Citrulline + ATP + L-Aspartate → PPi + AMP + 2 H+ + L-Argininosuccinate  (cytosol)
   Genes: QVJ80030.1

15. 2-(Nomega-L-arginino)succinate arginine-lyase (fumarate-forming) (rxn00802_c0), EC 4.3.2.1
   L-Argininosuccinate ⇌ L-Arginine + Fumarate  (cytosol)
   Genes: QVJ79860.1

16. L-Aspartate ammonia-lyase (rxn00347_c0), EC 3.5.1.38, 4.3.1.1
   L-Aspartate ⇌ NH3 + Fumarate  (cytosol)
   Genes: QVJ81018.1

17. (S)-1-pyrroline-5-carboxylate:NAD+ oxidoreductase (rxn00503_c0), EC 1.5.1.12
   2 H2O + NAD + 1-Pyrroline-5-carboxylate → NADH + L-Glutamate + H+  (cytosol)

Genes: QVJ80191.1, QVJ80206.1, QVJ80809.1, QVJ79860.1, QVJ80438.1, QVJ81183.1, QVJ80216.1, QVJ80700.1, QVJ82288.1, QVJ80212.1, QVJ81181.1, QVJ81093.1, QVJ81182.1, QVJ81251.1, QVJ81696.1, QVJ79770.1, QVJ80213.1, QVJ80895.1, QVJ80125.1, QVJ80214.1, QVJ80140.1, QVJ82016.1, QVJ80979.1, QVJ80259.1, QVJ81100.1, QVJ80030.1, QVJ80751.1, QVJ81019.1, QVJ81018.1